EMBL GEMs Mycobacterium houstonense type strain ATCC 49403: Purine and Pyrimidine Biosynthesis
Organism: Mycobacterium houstonense type strain ATCC 49403
21 reactions and 20 genes.
The model file names no subsystems; reactions are grouped by the subsystem or pathway that their identifiers have in BiGG, VMH, KEGG or MetaCyc, so a group may be only a fragment of its pathway.

1. Adenylosuccinate synthase, EC 6.3.4.4
   L-Aspartate + GTP + IMP → N6-(1,2-Dicarboxyethyl)-AMP + GDP + 2 H+ + Phosphate  (cytosol)
   Genes: WP_066900031.1

2. Adenylsuccinate lyase, EC 4.3.2.2
   N6-(1,2-Dicarboxyethyl)-AMP ⇌ AMP + Fumarate  (cytosol)

3. Adenylosuccinate lyase, EC 4.3.2.2
   (S)-2-[5-Amino-1-(5-phospho-D-ribosyl)imidazole-4-carboxamido]succinate ⇌ 5-Amino-1-(5-Phospho-D-ribosyl)imidazole-4-carboxamide + Fumarate  (cytosol)

4. Phosphoribosylaminoimidazolecarboxamide formyltransferase, EC 2.1.2.3
   10-Formyltetrahydrofolate + 5-Amino-1-(5-Phospho-D-ribosyl)imidazole-4-carboxamide ⇌ 5-Formamido-1-(5-phospho-D-ribosyl)imidazole-4-carboxamide + 5,6,7,8-Tetrahydrofolate  (cytosol)
   Genes: WP_066899193.1

5. IMP cyclohydrolase, EC 3.5.4.10
   H2O + IMP ⇌ 5-Formamido-1-(5-phospho-D-ribosyl)imidazole-4-carboxamide  (cytosol)
   Genes: WP_066899193.1

6. Phosphoribosylglycinamide formyltransferase, EC 2.1.2.2
   10-Formyltetrahydrofolate + N1-(5-Phospho-D-ribosyl)glycinamide ⇌ N2-Formyl-N1-(5-phospho-D-ribosyl)glycinamide + H+ + 5,6,7,8-Tetrahydrofolate  (cytosol)
   Genes: WP_066899195.1 or WP_084459428.1

7. Phosphoribosylformylglycinamidine synthase, EC 6.3.5.3
   ATP + N2-Formyl-N1-(5-phospho-D-ribosyl)glycinamide + L-Glutamine + H2O → ADP + 2-(Formamido)-N1-(5-phospho-D-ribosyl)acetamidine + L-Glutamate + H+ + Phosphate  (cytosol)
   Genes: WP_066903247.1

8. Phosphoribosylaminoimidazole synthase, EC 6.3.3.1
   ATP + 2-(Formamido)-N1-(5-phospho-D-ribosyl)acetamidine → ADP + 5-amino-1-(5-phospho-D-ribosyl)imidazole + 2 H+ + Phosphate  (cytosol)
   Genes: WP_066899692.1

9. Aspartate carbamoyltransferase, EC 2.1.3.2
   L-Aspartate + Carbamoyl phosphate → N-Carbamoyl-L-aspartate + H+ + Phosphate  (cytosol)
   Genes: WP_066897146.1

10. Dihydroorotase, EC 3.5.2.3
   (S)-Dihydroorotate + H2O ⇌ N-Carbamoyl-L-aspartate + H+  (cytosol)
   Genes: WP_066897147.1 or WP_066902365.1

11. CTP synthase (glutamine), EC 6.3.4.2
   ATP + L-Glutamine + H2O + UTP → ADP + CTP + L-Glutamate + 2 H+ + Phosphate  (cytosol)
   Genes: WP_066897725.1

12. Dihydoorotic acid dehydrogenase (quinone8)
   (S)-Dihydroorotate + Ubiquinone-8 → Orotate + Ubiquinol-8  (cytosol)
   Genes: WP_096866854.1

13. Orotate phosphoribosyltransferase, EC 2.4.2.10
   Orotidine 5'-phosphate + Diphosphate ⇌ Orotate + 5-Phospho-alpha-D-ribose 1-diphosphate  (cytosol)
   Genes: WP_003885421.1 or WP_066900676.1

14. Glutamine phosphoribosyldiphosphate amidotransferase, EC 2.4.2.14
   L-Glutamine + H2O + 5-Phospho-alpha-D-ribose 1-diphosphate → L-Glutamate + Diphosphate + 5-Phospho-beta-D-ribosylamine  (cytosol)
   Genes: WP_066897298.1 or WP_066899694.1

15. Phosphoribosylglycinamide synthase, EC 6.3.4.13
   ATP + Glycine + 5-Phospho-beta-D-ribosylamine ⇌ ADP + N1-(5-Phospho-D-ribosyl)glycinamide + H+ + Phosphate  (cytosol)
   Genes: WP_066899745.1

16. Dihydroorotic acid (menaquinone-8)
   (S)-Dihydroorotate + Menaquinone 8 → Menaquinol 8 + Orotate  (cytosol)
   Genes: WP_096866854.1

17. IMP dehydrogenase, EC 1.1.1.205
   H2O + IMP + NAD+ → H+ + NADH + Xanthosine 5'-phosphate  (cytosol)
   Genes: WP_066898371.1

18. GMP synthase, EC 6.3.5.2
   ATP + Ammonium + Xanthosine 5'-phosphate → AMP + GMP + 2 H+ + Diphosphate  (cytosol)
   Genes: WP_066897886.1

19. GMP synthase, EC 6.3.5.2
   ATP + L-Glutamine + H2O + Xanthosine 5'-phosphate → AMP + L-Glutamate + GMP + 2 H+ + Diphosphate  (cytosol)
   Genes: WP_066897886.1

20. Orotidine-5'-phosphate decarboxylase, EC 4.1.1.23
   H+ + Orotidine 5'-phosphate → CO2 + UMP  (cytosol)
   Genes: WP_066897151.1

21. Phosphoribosylaminoimidazolesuccinocarboxamide synthase, EC 6.3.2.6
   5-amino-1-(5-phospho-D-ribosyl)imidazole-4-carboxylate + L-Aspartate + ATP → (S)-2-[5-Amino-1-(5-phospho-D-ribosyl)imidazole-4-carboxamido]succinate + ADP + H+ + Phosphate  (cytosol)
   Genes: WP_066899731.1